Oscillatoria-nigro-viridis (paromita98/RECONSTRUCTION-OF-GENOME-SCALE-METABOLIC-MODEL): glucosinolate biosynthesis from pentahomomethionine
Organism: an organism or community that the file does not name
7 reactions and 2 genes.

reaction | equation | compartment | EC | gene rule | PMID
rxn00566_c0: L-Cysteine hydrogen-sulfide-lyase (deaminating; pyruvate-forming) | H2O + L-Cysteine -> H+ + NH3 + Pyruvate + H2S | cytosol | 4.4.1.1, 4.4.1.28 | NC_019729_1_3553033_3553962 or NC_019729_1_5587316_5586384 | -
rxn01735_c0: L-Cystine L-Cysteine-lyase (deaminating) | H2O + L-Cystine <-> NH3 + Pyruvate + Thiocysteine | cytosol | 4.4.1.13, 4.4.1.6, 4.4.1.8 | - | -
rxn00950_c0: Cystathionine L-homocysteine-lyase (deaminating) | H2O + Cystathionine -> NH3 + Pyruvate + Homocysteine | cytosol | 4.4.1.13, 4.4.1.6, 4.4.1.8 | - | -
rxn03379_c0: Selenocystathionine L-homocysteine-lyase (deaminating) | H2O + Selenocystathionine -> NH3 + Pyruvate + Selenohomocysteine | cytosol | 4.4.1.13, 4.4.1.6, 4.4.1.8 | - | -
rxn06282_c0: S-Alkyl-L-cysteine alkylthiol-lyase (deaminating) | H2O + H+ + S-Alkyl-L-cysteine -> NH3 + Pyruvate + Alkyl thiol | cytosol | 4.4.1.13, 4.4.1.6, 4.4.1.8 | - | -
rxn06404_c0: RS-CH2-CH(NH3+)COO- thiol-lyase (deaminating) | H2O + H+ + S-Aryl-L-cysteine -> NH3 + Pyruvate + RSH | cytosol | 4.4.1.13, 4.4.1.6, 4.4.1.8 | - | -
rxn15166_c0: L-cystathionine L-homocysteine-lyase (deaminating; pyruvate-forming) | H2O + (2R)-2-azaniumyl-4-{[(2R)-2-azaniumyl-2-carboxylatoethyl]sulfanyl}butanoate -> NH3 + Pyruvate + Homocysteine | cytosol | 4.4.1.13, 4.4.1.6, 4.4.1.8 | - | -